HOT1A3_Union_gapfill_model_SEED_model (wosnat/HOT1A3-model): Pyrimidine metabolism
Organism: an organism or community that the file does not name
76 reactions and 56 genes.
The model file names no subsystems; reactions are grouped by the subsystem or pathway that their identifiers have in BiGG, VMH, KEGG or MetaCyc, so a group may be only a fragment of its pathway.

- ATP + CMP + H+ <=> ADP + CDP in the cytosol_0. ATP:CMP phosphotransferase (EC 2.7.4.14, 2.7.4.25), encoded by ACZ81_RS10675.
- CDP + trdrd => H2O + dCDP + trdox in the cytosol_0. 2'-Deoxycytidine diphosphate:oxidized-thioredoxin 2'-oxidoreductase (EC 1.17.4.1), encoded by ACZ81_RS10705 or ACZ81_RS10700.
- ATP + dCDP <=> ADP + dCTP in the cytosol_0. ATP dCDP phosphotransferase (EC 2.7.4.6), encoded by ACZ81_RS13495.
- dCTP + Cytidine <=> CMP + H+ + dCDP in the cytosol_0. dCTP:cytidine 5'-phosphotransferase (EC 2.7.1.48), encoded by ACZ81_RS16760.
- ATP + H+ + dCMP <=> ADP + dCDP in the cytosol_0. ATP dCMP phosphotransferase (EC 2.7.4.14, 2.7.4.25), encoded by ACZ81_RS10675.
- Uridine + dCTP <=> H+ + UMP + dCDP in the cytosol_0. dCTP:uridine 5'-phosphotransferase (EC 2.7.1.48), encoded by ACZ81_RS16760.
- dATP + Uridine <=> H+ + UMP + dADP in the cytosol_0. dATP:uridine 5'-phosphotransferase (EC 2.7.1.48), encoded by ACZ81_RS16760.
- H2O + UMP => Phosphate + Uridine in the cytosol_0. Uridine 5'-monophosphate phosphohydrolase (EC 3.1.3.5), encoded by ACZ81_RS04010 or ACZ81_RS19360 or ACZ81_RS03135.
- Uridine + TTP => H+ + UMP + dTDP in the cytosol_0. dTTP:uridine 5'-phosphotransferase (EC 2.7.1.48), encoded by ACZ81_RS16760.
- dGTP + Uridine <=> H+ + UMP + dGDP in the cytosol_0. dGTP:uridine 5'-phosphotransferase (EC 2.7.1.48), encoded by ACZ81_RS16760.
- ATP + H+ + UMP <=> ADP + UDP in the cytosol_0. ATP UMP phosphotransferase (EC 2.7.4.14, 2.7.4.22, 2.7.4.4), encoded by ACZ81_RS12780 or ACZ81_RS00535 or ACZ81_RS10675 or ACZ81_RS04840.
- Uridine + dUTP <=> H+ + UMP + dUDP in the cytosol_0. dUTP:uridine 5'-phosphotransferase (EC 2.7.1.48), encoded by ACZ81_RS16760.
- ITP + Uridine <=> H+ + IDP + UMP in the cytosol_0. ITP:uridine 5'-phosphotransferase (EC 2.7.1.48), encoded by ACZ81_RS16760.
- ITP + Cytidine <=> CMP + H+ + IDP in the cytosol_0. ITP:cytidine 5'-phosphotransferase (EC 2.7.1.48), encoded by ACZ81_RS10675 or ACZ81_RS16760.
- dUTP + Cytidine <=> CMP + H+ + dUDP in the cytosol_0. dUTP:cytidine 5'-phosphotransferase (EC 2.7.1.48), encoded by ACZ81_RS16760.
- ATP + dUDP <=> ADP + dUTP in the cytosol_0. ATP dUDP phosphotransferase (EC 2.7.4.6), encoded by ACZ81_RS13495.
- H2O + dUTP => PPi + 2 H+ + dUMP in the cytosol_0. dUTP nucleotidohydrolase (EC 3.6.1.19, 3.6.1.23), encoded by ACZ81_RS03305 or ACZ81_RS04510 or ACZ81_RS03565 or ACZ81_RS11525 or ACZ81_RS18345.
- ATP + H+ + dUMP <=> ADP + dUDP in the cytosol_0. ATP dUMP phosphotransferase (EC 2.7.4.4, 2.7.4.9), encoded by ACZ81_RS00535 or ACZ81_RS04840 or ACZ81_RS08590.
- H2O + dUMP => Phosphate + Deoxyuridine in the cytosol_0. 2 Deoxyuridine 5 monophosphate phosphohydrolase (EC 3.1.3.5), encoded by ACZ81_RS11245 or ACZ81_RS03135 or ACZ81_RS04010 or ACZ81_RS19360.
- ATP + Deoxyuridine => ADP + H+ + dUMP in the cytosol_0. ATP:deoxyuridine 5'-phosphotransferase (EC 2.7.1.21), encoded by ACZ81_RS06090 or ACZ81_RS13960.
- 5-10-Methylenetetrahydrofolate + dUMP => dTMP + Dihydrofolate in the cytosol_0. 5,10-Methylenetetrahydrofolate:dUMP C-methyltransferase (EC 2.1.1.45), encoded by ACZ81_RS02825.
- H2O + dTMP => Phosphate + Thymidine in the cytosol_0. Thymidylate 5'-phosphohydrolase (EC 3.1.3.35, 3.1.3.5), encoded by ACZ81_RS19360 or ACZ81_RS04010 or ACZ81_RS03135 or ACZ81_RS11245.
- Phosphate + Thymidine <=> Thymine + deoxyribose-1-phosphate in the cytosol_0. thymidine phosphate deoxy alpha D ribosyltransferase (EC 2.4.2.2, 2.4.2.4), encoded by ACZ81_RS05325.
- Phosphate + Deoxyuridine <=> Uracil + deoxyribose-1-phosphate in the cytosol_0. deoxyuridine:orthophosphate 2-deoxy-D-ribosyltransferase (EC 2.4.2.1, 2.4.2.23, 2.4.2.3), encoded by ACZ81_RS05325.
- Uracil + PRPP => PPi + H+ + UMP in the cytosol_0. UMP diphosphate phospho alpha D ribosyltransferase (EC 2.4.2.9), encoded by ACZ81_RS13980.
- H2O + Uridine <=> Uracil + D-Ribose in the cytosol_0. Uridine ribohydrolase (EC 3.2.2.3, 3.2.2.8), encoded by ACZ81_RS14570.
- Phosphate + Uridine <=> Uracil + Ribose 1-phosphate in the cytosol_0. Uridine phosphate alpha D ribosyltransferase (EC 2.4.2.2, 2.4.2.3), encoded by ACZ81_RS05325.
- O2 + Uracil + FMNH2 => FMN + (2Z)-3-(carbamoylamino)prop-2-eneperoxoic acid in the cytosol_0. uracil FMNH2 oxygen oxidoreductase uracil hydroxylating ring opening (EC 1.14.99.46), encoded by ACZ81_RS16610 or ACZ81_RS16585.
- H2O + (2Z)-3-(carbamoylamino)prop-2-eneperoxoic acid <=> H+ + Carbamate + (2Z)-3-aminoprop-2-eneperoxoic acid in the cytosol_0. (Z)-3-ureidoacrylate-peracid amidohydrolase (EC 3.5.1.-, 3.5.1.110), encoded by ACZ81_RS16605.
- H2O + (2Z)-3-(carbamoylamino)prop-2-enoate <=> H+ + Carbamate + (2Z)-3-aminoprop-2-enoate in the cytosol_0. Ureidoacrylate amidohydrolase (EC 3.5.1.110), encoded by ACZ81_RS16605.
- (2Z)-3-aminoprop-2-enoate => (2Z)-3-aminoprop-2-eneperoxoic acid in the cytosol_0. R09982, encoded by ACZ81_RS16600.
- H2O + H+ + (2Z)-3-aminoprop-2-enoate => NH3 + 3-Oxopropanoate in the cytosol_0. R09983 (EC 3.5.1.-), encoded by ACZ81_RS16595.
- NADP + Hydracrylic acid <=> NADPH + H+ + 3-Oxopropanoate in the cytosol_0. 3 hydroxypropionate NADP plus oxidoreductase (EC 1.1.1.-, 1.1.1.298), encoded by ACZ81_RS16590.
- Phosphate + Cytidine <=> Cytosine + Ribose 1-phosphate in the cytosol_0. Cytidine:orthophosphate alpha-D-ribosyltransferase (EC 2.4.2.2), encoded by ACZ81_RS05325.
- H2O + H+ + Cytosine => NH3 + Uracil in the cytosol_0. Cytosine aminohydrolase (EC 3.5.4.1), encoded by ACZ81_RS12115.
- H2O + CMP <=> ribose-5-phosphate + Cytosine in the cytosol_0. Cytidine 5 monophosphate phosphoribohydrolase (EC 3.2.2.10), encoded by ACZ81_RS04755.
- H2O + Cytidine <=> D-Ribose + Cytosine in the cytosol_0. Cytidine ribohydrolase (EC 3.2.2.3, 3.2.2.8), encoded by ACZ81_RS14570.
- ATP + Thymidine => ADP + H+ + dTMP in the cytosol_0. ATP:thymidine 5'-phosphotransferase (EC 2.7.1.21), encoded by ACZ81_RS06090 or ACZ81_RS13960.
- ATP + H+ + dTMP <=> ADP + dTDP in the cytosol_0. ATP:dTMP phosphotransferase (EC 2.7.4.12, 2.7.4.13, 2.7.4.9), encoded by ACZ81_RS13015 or ACZ81_RS08590.
- ATP + dTDP <=> ADP + TTP in the cytosol_0. ATP dTDP phosphotransferase (EC 2.7.4.6), encoded by ACZ81_RS13495.
- TTP + Cytidine => CMP + H+ + dTDP in the cytosol_0. dTTP:cytidine 5'-phosphotransferase (EC 2.7.1.48), encoded by ACZ81_RS16760.
- dGTP + Cytidine <=> CMP + H+ + dGDP in the cytosol_0. dGTP:cytidine 5'-phosphotransferase (EC 2.7.1.48), encoded by ACZ81_RS16760.
- UTP + Uridine => UDP + H+ + UMP in the cytosol_0. UTP:uridine 5'-phosphotransferase (EC 2.7.1.48), encoded by ACZ81_RS16760.
- GTP + Uridine => GDP + H+ + UMP in the cytosol_0. GTP:uridine 5'-phosphotransferase (EC 2.7.1.48), encoded by ACZ81_RS16760.
- ATP + Uridine => ADP + H+ + UMP in the cytosol_0. ATP:uridine 5'-phosphotransferase (EC 2.7.1.48), encoded by ACZ81_RS16760.
- dATP + Cytidine <=> CMP + H+ + dADP in the cytosol_0. dATP:cytidine 5'-phosphotransferase (EC 2.7.1.48), encoded by ACZ81_RS16760.
- H2O + H+ + dCTP => NH3 + dUTP in the cytosol_0. dCTP aminohydrolase (EC 3.5.4.13), encoded by ACZ81_RS12115.
- 2 H2O + dCTP => PPi + NH3 + H+ + dUMP in the cytosol_0. dCTP aminohydrolase (dUMP-forming) (EC 3.5.4.30), encoded by ACZ81_RS09645.
- H2O + dCTP => PPi + 2 H+ + dCMP in the cytosol_0. dCTP nucleotidohydrolase (EC 3.6.1.12, 3.6.1.65, 3.6.1.9), encoded by ACZ81_RS01140 or ACZ81_RS03565.
- H2O + dCMP => Phosphate + Deoxycytidine in the cytosol_0. 2'-Deoxycytidine 5'-monophosphate phosphohydrolase (EC 3.1.3.-, 3.1.3.5), encoded by ACZ81_RS15125 or ACZ81_RS19360 or ACZ81_RS04010 or ACZ81_RS03135 or ACZ81_RS11245.
- H2O + H+ + Deoxycytidine => NH3 + Deoxyuridine in the cytosol_0. Deoxycytidine aminohydrolase (EC 3.5.4.14, 3.5.4.5), encoded by ACZ81_RS09645.
- ATP + CDP <=> ADP + CTP in the cytosol_0. ATP CDP phosphotransferase (EC 2.7.4.6), encoded by ACZ81_RS13495.
- H2O + CTP + H+ => NH3 + UTP in the cytosol_0. CTP aminohydrolase (EC 3.5.4.13), encoded by ACZ81_RS12115.
- H2O + UTP => PPi + 2 H+ + UMP in the cytosol_0. Uridine triphosphate pyrophosphohydrolase (EC 3.6.1.19, 3.6.1.8), encoded by ACZ81_RS18345 or ACZ81_RS03565.
- H2O + ATP + L-Glutamine + UTP => ADP + Phosphate + L-Glutamate + CTP + 2 H+ in the cytosol_0. UTP L glutamine amido ligase ADP forming (EC 6.3.4.2), encoded by ACZ81_RS04580 or ACZ81_RS02045.
- H2O + CTP => PPi + CMP + 2 H+ in the cytosol_0. CTP diphosphohydrolase diphosphate forming (EC 3.6.1.-, 3.6.1.65, 3.6.1.8), encoded by ACZ81_RS03565 or ACZ81_RS19355 or ACZ81_RS02805 or ACZ81_RS02185 or ACZ81_RS08155 or ACZ81_RS17680 or ACZ81_RS19365.
- ATP + NH3 + UTP => ADP + Phosphate + CTP + 2 H+ in the cytosol_0. UTP:ammonia ligase(ADP-forming) (EC 6.3.4.2), encoded by ACZ81_RS04580 or ACZ81_RS02045.
- UTP + Cytidine => UDP + CMP + H+ in the cytosol_0. UTP:cytidine 5'-phosphotransferase (EC 2.7.1.48), encoded by ACZ81_RS16760.
- ATP + UDP <=> ADP + UTP in the cytosol_0. ATP UDP phosphotransferase (EC 2.7.4.6), encoded by ACZ81_RS13495.
- ATP + 2'-Deoxy-5-hydroxymethylcytidine-5'-diphosphate => ADP + 2'-Deoxy-5-hydroxymethylcytidine-5'-triphosphate in the cytosol_0. ATP 2 deoxy 5 hydroxymethylcytidine 5 diphosphate phosphotransferase (EC 2.7.4.6), encoded by ACZ81_RS13495.
- H2O + UDP-glucose => 2 H+ + Glucose-1-phosphate + UMP in the cytosol_0. UDP glucose glucophosphohydrolase (EC 3.6.1.45, 3.6.1.8, 3.6.1.9), encoded by ACZ81_RS01140 or ACZ81_RS03565.
- H2O + S-Dihydroorotate <=> H+ + N-Carbamoyl-L-aspartate in the cytosol_0. (S)-Dihydroorotate amidohydrolase (EC 3.5.2.3), encoded by ACZ81_RS18105 or ACZ81_RS04160.
- ADP + 2'-Deoxy-5-hydroxymethylcytidine-5'-diphosphate <=> ATP + H+ + 5-Hydroxymethyldeoxycytidylate in the cytosol_0. ATP 5 hydroxymethyldeoxycytidylate phosphotransferase (EC 2.7.4.12), encoded by ACZ81_RS13015.
- H2O + CMP => Phosphate + Cytidine in the cytosol_0. Cytidine-5'-monophosphate phosphohydrolase (EC 3.1.3.5, 3.1.3.91), encoded by ACZ81_RS04010 or ACZ81_RS19360 or ACZ81_RS03135.
- GTP + Cytidine => GDP + CMP + H+ in the cytosol_0. GTP:cytidine 5'-phosphotransferase (EC 2.7.1.-, 2.7.1.48), encoded by ACZ81_RS16760.
- ATP + Cytidine => ADP + CMP + H+ in the cytosol_0. ATP:cytidine 5'-phosphotransferase (EC 2.7.1.-, 2.7.1.213, 2.7.1.48), encoded by ACZ81_RS16760.
- H2O + H+ + Cytidine => NH3 + Uridine in the cytosol_0. Cytidine aminohydrolase (EC 3.5.4.5), encoded by ACZ81_RS09645.
- H2O + H+ + 5-Methylcytosine => NH3 + Thymine in the cytosol_0. 5-Methylcytosine aminohydrolase (EC 3.5.4.1), encoded by ACZ81_RS12115.
- H2O + UppppU => UTP + H+ + UMP in the cytosol_0. P1 P4 bis5 uridyl tetraphosphate uridylohydrolase (EC 3.6.1.17), encoded by ACZ81_RS03310.
- S-Dihydroorotate + Chinone <=> Orotate + Quinol in the cytosol_0. (S)-dihydroorotate:quinone oxidoreductase (EC 1.3.5.2), encoded by ACZ81_RS10255.
- PRPP + Orotate => PPi + H+ + Orotidylic acid in the cytosol_0. Orotidine 5 phosphate diphosphate phospho alpha D ribosyl transferase (EC 2.4.2.10), encoded by ACZ81_RS19750 or ACZ81_RS12265.
- H+ + Orotidylic acid => CO2 + UMP in the cytosol_0. orotidine 5 phosphate carboxy lyase UMP forming (EC 4.1.1.23), encoded by ACZ81_RS10640.
- H2O + 2 ATP + L-Glutamine + H2CO3 => 2 ADP + Phosphate + L-Glutamate + 2 H+ + Carbamoylphosphate in the cytosol_0. hydrogen carbonate L glutamine amido ligase ADP forming carbamate phosphorylating (EC 6.3.5.5), encoded by ACZ81_RS07085 or ACZ81_RS07090.
- L-Aspartate + Carbamoylphosphate => Phosphate + H+ + N-Carbamoyl-L-aspartate in the cytosol_0. Carbamoyl-phosphate:L-aspartate carbamoyltransferase (EC 2.1.3.2), encoded by ACZ81_RS01845.
- UDP + trdrd => H2O + dUDP + trdox in the cytosol_0. 2 Deoxyuridine 5 diphosphate oxidized thioredoxin 2 oxidoreductase (EC 1.17.4.1), encoded by ACZ81_RS10700 or ACZ81_RS10705.
- NADP + trdrd => NADPH + H+ + trdox in the cytosol_0. NADPH oxidized thioredoxin oxidoreductase (EC 1.6.4.5, 1.8.1.9), encoded by ACZ81_RS10900 or ACZ81_RS09235.

Genes: ACZ81_RS10675, ACZ81_RS13495, ACZ81_RS16760, ACZ81_RS15125, ACZ81_RS19360, ACZ81_RS04010, ACZ81_RS03135, ACZ81_RS11245, ACZ81_RS10640, ACZ81_RS12115, ACZ81_RS01140, ACZ81_RS03565, ACZ81_RS19750, ACZ81_RS12265, ACZ81_RS18105, ACZ81_RS04160, ACZ81_RS13015, ACZ81_RS18345, ACZ81_RS05325, ACZ81_RS06090, ACZ81_RS13960, ACZ81_RS13980, ACZ81_RS14570, ACZ81_RS04580, ACZ81_RS02045, ACZ81_RS01845, ACZ81_RS03310, ACZ81_RS10255, ACZ81_RS07085, ACZ81_RS07090, ACZ81_RS09645, ACZ81_RS00535, ACZ81_RS04840, ACZ81_RS08590, ACZ81_RS04755, ACZ81_RS10705, ACZ81_RS10700, ACZ81_RS12780, ACZ81_RS03305, ACZ81_RS04510, ACZ81_RS11525, ACZ81_RS10900, ACZ81_RS09235, ACZ81_RS02825, ACZ81_RS19355, ACZ81_RS02805, ACZ81_RS02185, ACZ81_RS08155, ACZ81_RS17680, ACZ81_RS19365, ACZ81_RS16590, ACZ81_RS16605, ACZ81_RS16600, ACZ81_RS16610, ACZ81_RS16585, ACZ81_RS16595